Glycine, serine, alanine, and threonine metabolism in Filifactor alocis ATCC 35896
Subsystem of Filifactor alocis ATCC 35896 (cgj-tang/MAMBO_MCMC_run), a genome-scale metabolic model of Filifactor alocis ATCC 35896. It holds 4 reactions and 6 genes.
The model file names no subsystems; reactions are grouped by the subsystem or pathway that their identifiers have in BiGG, VMH, KEGG or MetaCyc, so a group may be only a fragment of its pathway.

reaction | equation | compartment | EC | gene rule | PMID
aspartate kinase, irreversible | L-aspartate(1-) + ATP => 4-Phospho-L-aspartate + ADP | cytosol | - | 546269.3.peg.418 | -
glycine hydroxymethyltransferase | L-serine + 5,6,7,8-Tetrahydrofolate => Glycine + H2O + 5,10-Methylenetetrahydrofolate | cytosol | - | 546269.3.peg.1178 | -
homoserine dehydrogenase (NADH) | L-homoserine + NAD+ <=> L-Aspartate 4-semialdehyde + H+ + NADH | cytosol | 1.1.1.3 | 546269.3.peg.422 | -
3-Phospho-D-glycerateNAD+ 2-oxidoreductase | 3-Phospho-D-glycerate + NAD+ <=> 3-phosphonatooxypyruvate(3-) + H+ + NADH | cytosol | 1.1.1.95 | 546269.3.peg.1275 or 546269.3.peg.266 or 546269.3.peg.624 | -

Genes: 546269.3.peg.418, 546269.3.peg.1178, 546269.3.peg.422, 546269.3.peg.1275, 546269.3.peg.266, 546269.3.peg.624